# Cardiolipin Biosynthesis CL(8:0/11:0/a-13:0/i-15:0) (SMP0228559)

Organism: Homo sapiens
Category: Metabolite Pathway / Metabolic

## Description
Cardiolipin (CL) is an important component of the inner mitochondrial membrane where it constitutes about 20% of the total lipid composition. It is essential for the optimal function of numerous enzymes that are involved in mitochondrial energy metabolism (Wikipedia). Cardiolipin biosynthesis occurs mainly in the mitochondria, but there also exists an alternative synthesis route for CDP-diacylglycerol that takes place in the endoplasmic reticulum. This second route may supplement this pathway. All membrane-localized enzymes are coloured dark green in the image. First, dihydroxyacetone phosphate (or glycerone phosphate) from glycolysis is used by the cytosolic enzyme glycerol-3-phosphate dehydrogenase [NAD(+)] to synthesize sn-glycerol 3-phosphate. Second, the mitochondrial outer membrane enzyme glycerol-3-phosphate acyltransferase esterifies an acyl-group to the sn-1 position of sn-glycerol 3-phosphate to form 1-acyl-sn-glycerol 3-phosphate (lysophosphatidic acid or LPA). Third, the enzyme 1-acyl-sn-glycerol-3-phosphate acyltransferase converts LPA into phosphatidic acid (PA or 1,2-diacyl-sn-glycerol 3-phosphate) by esterifying an acyl-group to the sn-2 position of the glycerol backbone. PA is then transferred to the inner mitochondrial membrane to continue cardiolipin synthesis. Fourth, magnesium-dependent phosphatidate cytidylyltransferase catalyzes the conversion of PA into CDP-diacylglycerol. Fifth, CDP-diacylglycerol--glycerol-3-phosphate 3-phosphatidyltransferase synthesizes phosphatidylglycerophosphate (PGP). Sixth, phosphatidylglycerophosphatase and protein-tyrosine phosphatase dephosphorylates PGP to form phosphatidylglycerol (PG). Last, cardiolipin synthase catalyzes the synthesis of cardiolipin by transferring a phosphatidyl group from a second CDP-diacylglycerol to PG. It requires a divalent metal cation cofactor.

## Proteins
Glycerol-3-phosphate dehydrogenase [NAD(+)], cytoplasmic (GPD1, P21695); 1-Acyl-sn-glycerol-3-phosphate acyltransferase epsilon (AGPAT5, Q9NUQ2); Phosphatidate cytidylyltransferase 2 (CDS2, O95674); CDP-diacylglycerol--glycerol-3-phosphate 3-phosphatidyltransferase, mitochondrial (PGS1, Q32NB8); Phosphatidylglycerophosphatase and protein-tyrosine phosphatase 1 (PTPMT1, Q8WUK0); Cardiolipin synthase (CRLS1, Q9UJA2); Glycerol-3-phosphate acyltransferase

## Genes in the diagram
GPAM

## Metabolites
CDP-DG(a-13:0/i-15:0); Coenzyme A; Cytidine monophosphate; Cytidine triphosphate; Dihydroxyacetone phosphate; Glycerol 3-phosphate; Hydrogen Ion; LysoPA(8:0/0:0); NAD; NADH; Octanoyl-CoA; PG(16:0/16:0); Phosphate; Pyrophosphate; Undecanoyl-CoA; Water

## Reactions among these elements
1. Dihydroxyacetone phosphate + NADH => Glycerol 3-phosphate + NAD; catalysed by Glycerol-3-phosphate dehydrogenase [NAD(+)], cytoplasmic (GPD1)
2. Octanoyl-CoA + Glycerol 3-phosphate => Coenzyme A + LysoPA(8:0/0:0); catalysed by Glycerol-3-phosphate acyltransferase (GPAM)

## References
PMID 16678169, PMID 21173190, PMID 22409430, PMID 18238778, PMID 24549054, PMID 7772607, PMID 14702039, PMID 17974005